# O-Antigen nucleotide sugar biosynthesis - Salmonella enterica subsp. enterica serovar Typhimurium T000240
KEGG pathway sem00541
Organism: Salmonella enterica subsp. enterica serovar Typhimurium T000240 (Prokaryotes > Bacteria > Enterobacteria > Salmonella)
Derived from the reference map by orthology, which does not show that the pathway is active here.
Class: Metabolism > Glycan biosynthesis and metabolism

[ADP-LDmanHep biosynthesis, sedoheptulose-7P => ADP-LDmanHep (module M00064, complete in this genome)]
1) Sedoheptulose 7-phosphate <=> D-glycero-beta-D-manno-Heptose 7-phosphate (R05645, EC 5.3.1.28). Catalysed by D-sedoheptulose 7-phosphate isomerase: gmhA (STMDT12_C03100).
2) D-glycero-beta-D-manno-Heptose 7-phosphate => D-glycero-beta-D-manno-Heptose 1,7-bisphosphate. ATP + D-glycero-beta-D-manno-Heptose 7-phosphate <=> ADP + D-glycero-beta-D-manno-Heptose 1,7-bisphosphate (R05646, EC 2.7.1.167). Catalysed by D-beta-D-heptose 7-phosphate kinase / D-beta-D-heptose 1-phosphate adenosyltransferase: STMDT12_C32580.
3) D-glycero-beta-D-manno-Heptose 1,7-bisphosphate => D-glycero-beta-D-manno-Heptose 1-phosphate. D-glycero-beta-D-manno-Heptose 1,7-bisphosphate + H2O <=> D-glycero-beta-D-manno-Heptose 1-phosphate + Orthophosphate (R05647, EC 3.1.3.82). Catalysed by D-glycero-D-manno-heptose 1,7-bisphosphate phosphatase: STMDT12_C02500.
4) D-glycero-beta-D-manno-Heptose 1-phosphate => ADP-D-glycero-beta-D-manno-heptose. ATP + D-glycero-beta-D-manno-Heptose 1-phosphate <=> Diphosphate + ADP-D-glycero-beta-D-manno-heptose (R05644, EC 2.7.7.70). Catalysed by D-beta-D-heptose 7-phosphate kinase / D-beta-D-heptose 1-phosphate adenosyltransferase: STMDT12_C32580.
5) ADP-D-glycero-beta-D-manno-heptose <=> ADP-L-glycero-beta-D-manno-heptose (R05176, EC 5.1.3.20). Catalysed by ADP-L-glycero-D-manno-heptose 6-epimerase: rfaD (STMDT12_C37670).

[Und-P-alpha-L-Ara4N biosynthesis, UDP-Glc => UDP-L-Ara4FN => Und-P-alpha-L-Ara4N (module M00761, complete in this genome)]
1) UDP-glucose => UDP-glucuronate. UDP-glucose + H2O + 2 NAD+ <=> UDP-glucuronate + 2 NADH + 2 H+ (R00286, EC 1.1.1.22). Catalysed by UDPglucose 6-dehydrogenase: STMDT12_C21020.
2) UDP-glucuronate => UDP-L-Ara4O. UDP-glucuronate + NAD+ <=> UDP-L-Ara4O + CO2 + NADH + H+ (R07658, EC 1.1.1.305). Catalysed by UDP-4-amino-4-deoxy-L-arabinose formyltransferase / UDP-glucuronic acid dehydrogenase (UDP-4-keto-hexauronic acid decarboxylating): STMDT12_C23200.
3) UDP-L-Ara4O => UDP-L-Ara4N. UDP-L-Ara4O + L-Glutamate <=> UDP-L-Ara4N + 2-Oxoglutarate (R07659, EC 2.6.1.87). Catalysed by UDP-4-amino-4-deoxy-L-arabinose-oxoglutarate aminotransferase: STMDT12_C23180.
4) UDP-L-Ara4N => UDP-L-Ara4FN. 10-Formyltetrahydrofolate + UDP-L-Ara4N <=> Tetrahydrofolate + UDP-L-Ara4FN (R07660, EC 2.1.2.13). Catalysed by UDP-4-amino-4-deoxy-L-arabinose formyltransferase / UDP-glucuronic acid dehydrogenase (UDP-4-keto-hexauronic acid decarboxylating): STMDT12_C23200.
5) UDP-L-Ara4FN => Undecaprenyl phosphate alpha-L-Ara4FN. UDP-L-Ara4FN + di-trans,poly-cis-Undecaprenyl phosphate <=> Undecaprenyl phosphate alpha-L-Ara4FN + UDP (R07661, EC 2.4.2.53). Catalysed by undecaprenyl-phosphate 4-deoxy-4-formamido-L-arabinose transferase: STMDT12_C23190.
6) Undecaprenyl phosphate alpha-L-Ara4FN => Undecaprenyl phosphate alpha-L-Ara4N. Reaction R07662. No gene is listed for this step.

[CDP-Abe biosynthesis, Glc-1P => CDP-Abe (module M01030, complete in this genome)]
1) D-Glucose 1-phosphate <=> CDP-glucose. CTP + D-Glucose 1-phosphate <=> Diphosphate + CDP-glucose (R00956, EC 2.7.7.33). Catalysed by glucose-1-phosphate cytidylyltransferase: STMDT12_C21140.
2) CDP-glucose => CDP-4-dehydro-6-deoxy-D-glucose. CDP-glucose <=> CDP-4-dehydro-6-deoxy-D-glucose + H2O (R02426, EC 4.2.1.45). Catalysed by CDP-glucose 4,6-dehydratase: STMDT12_C21130.
3) CDP-4-dehydro-6-deoxy-D-glucose => CDP-4-dehydro-3,6-dideoxy-D-glucose. CDP-4-dehydro-3,6-dideoxy-D-glucose + NAD+ + H2O <=> CDP-4-dehydro-6-deoxy-D-glucose + NADH + H+ (R03391, EC 1.17.1.1). Catalysed by CDP-4-dehydro-6-deoxyglucose reductase, E3: STMDT12_C21150; CDP-4-dehydro-6-deoxyglucose reductase, E1: STMDT12_C21120. Alternatively: CDP-4-dehydro-3,6-dideoxy-D-glucose + NADP+ + H2O <=> CDP-4-dehydro-6-deoxy-D-glucose + NADPH + H+ (R03392, EC 1.17.1.1). Catalysed by CDP-4-dehydro-6-deoxyglucose reductase, E3: STMDT12_C21150; CDP-4-dehydro-6-deoxyglucose reductase, E1: STMDT12_C21120.
4) CDP-4-dehydro-3,6-dideoxy-D-glucose => CDP-abequose. CDP-4-dehydro-3,6-dideoxy-D-glucose + NADPH + H+ <=> CDP-abequose + NADP+ (R08711, EC 1.1.1.341). Catalysed by CDP-abequose synthase: STMDT12_C21110.

[CMP-KDO biosynthesis, ribulose-5P => CMP-KDO (module M00063, complete in this genome)]
1) D-Ribulose 5-phosphate <=> D-Arabinose 5-phosphate. D-Arabinose 5-phosphate <=> D-Ribulose 5-phosphate (R01530, EC 5.3.1.13). Catalysed by arabinose-5-phosphate isomerase: STMDT12_C33730.
2) D-Arabinose 5-phosphate => 3-Deoxy-D-manno-octulosonate 8-phosphate. 3-Deoxy-D-manno-octulosonate 8-phosphate + Orthophosphate <=> Phosphoenolpyruvate + D-Arabinose 5-phosphate + H2O (R03254, EC 2.5.1.55). Catalysed by 2-dehydro-3-deoxyphosphooctonate aldolase (KDO 8-P synthase): STMDT12_C17920.
3) 3-Deoxy-D-manno-octulosonate 8-phosphate => 3-Deoxy-D-manno-octulosonate. 3-Deoxy-D-manno-octulosonate 8-phosphate + H2O <=> 3-Deoxy-D-manno-octulosonate + Orthophosphate (R03350, EC 3.1.3.45). Catalysed by 3-deoxy-D-manno-octulosonate 8-phosphate phosphatase (KDO 8-P phosphatase): STMDT12_C33740.
4) 3-Deoxy-D-manno-octulosonate => CMP-3-deoxy-D-manno-octulosonate. CTP + 3-Deoxy-D-manno-octulosonate <=> Diphosphate + CMP-3-deoxy-D-manno-octulosonate (R03351, EC 2.7.7.38). Catalysed by 3-deoxy-manno-octulosonate cytidylyltransferase (CMP-KDO synthetase): STMDT12_C10050.

[dTDP-L-Rha biosynthesis, Glc-1P => dTDP-L-Rha (module M00793, complete in this genome)]
1) D-Glucose 1-phosphate => dTDP-glucose. dTTP + D-Glucose 1-phosphate <=> Diphosphate + dTDP-glucose (R02328, EC 2.7.7.24). Catalysed by glucose-1-phosphate thymidylyltransferase: STMDT12_C21170.
2) dTDP-glucose => dTDP-4-oxo-6-deoxy-D-glucose. dTDP-glucose <=> dTDP-4-oxo-6-deoxy-D-glucose + H2O (R06513, EC 4.2.1.46). Catalysed by dTDP-glucose 4,6-dehydratase: STMDT12_C21190, STMDT12_C40760.
3) dTDP-4-oxo-6-deoxy-D-glucose <=> dTDP-4-dehydro-beta-L-rhamnose (R06514, EC 5.1.3.13). Catalysed by dTDP-4-dehydrorhamnose 3,5-epimerase: STMDT12_C21160.
4) dTDP-4-dehydro-beta-L-rhamnose => dTDP-L-rhamnose. dTDP-L-rhamnose + NADP+ <=> dTDP-4-dehydro-beta-L-rhamnose + NADPH + H+ (R02777, EC 1.1.1.133). Catalysed by dTDP-4-dehydrorhamnose reductase: STMDT12_C21180.

[dTDP-D-Fuc4NAc biosynthesis, Glc-1P => dTDP-D-Fuc4NAc (module M01025, complete in this genome)]
1) D-Glucose 1-phosphate => dTDP-glucose. Reaction R02328 (STMDT12_C21170), as in step 1 of module M00793.
2) dTDP-glucose => dTDP-4-oxo-6-deoxy-D-glucose. Reaction R06513 (STMDT12_C21190, STMDT12_C40760), as in step 2 of module M00793.
3) dTDP-4-oxo-6-deoxy-D-glucose => dTDP-4-amino-4,6-dideoxy-D-galactose. dTDP-4-amino-4,6-dideoxy-D-galactose + 2-Oxoglutarate <=> dTDP-4-oxo-6-deoxy-D-glucose + L-Glutamate (R04438, EC 2.6.1.59). Catalysed by dTDP-4-amino-4,6-dideoxygalactose transaminase: STMDT12_C40790.
4) dTDP-4-amino-4,6-dideoxy-D-galactose => dTDP-4-acetamido-4,6-dideoxy-alpha-D-galactose. Acetyl-CoA + dTDP-4-amino-4,6-dideoxy-D-galactose <=> CoA + dTDP-4-acetamido-4,6-dideoxy-alpha-D-galactose (R10142, EC 2.3.1.210). Catalysed by dTDP-4-amino-4,6-dideoxy-D-galactose acyltransferase: STMDT12_C40780.

[GDP-L-Fuc biosynthesis, GDP-Man => GDP-L-Fuc (module M01016, complete in this genome)]
1) GDP-mannose => GDP-4-dehydro-6-deoxy-D-mannose. GDP-mannose <=> GDP-4-dehydro-6-deoxy-D-mannose + H2O (R00888, EC 4.2.1.47). Catalysed by GDPmannose 4,6-dehydratase: STMDT12_C21310.
2) GDP-4-dehydro-6-deoxy-D-mannose => GDP-L-fucose. GDP-L-fucose + NADP+ <=> GDP-4-dehydro-6-deoxy-D-mannose + NADPH + H+ (R05692, EC 1.1.1.271). Catalysed by GDP-L-fucose synthase: STMDT12_C21300.

[UDP-ManNAcA biosynthesis, UDP-GlcNAc => UDP-ManNAcA (module M01014, complete in this genome)]
1) UDP-N-acetyl-alpha-D-glucosamine <=> UDP-N-acetyl-D-mannosamine (R00420, EC 5.1.3.14). Catalysed by UDP-N-acetylglucosamine 2-epimerase (non-hydrolysing): STMDT12_C40740.
2) UDP-N-acetyl-D-mannosamine => UDP-N-acetyl-D-mannosaminouronate. UDP-N-acetyl-D-mannosamine + 2 NAD+ + H2O <=> UDP-N-acetyl-D-mannosaminouronate + 2 NADH + 2 H+ (R03317, EC 1.1.1.336). Catalysed by UDP-N-acetyl-D-mannosaminuronic acid dehydrogenase: wecC (STMDT12_C40750).

[GDP-DDmanHep biosynthesis, sedoheptulose-7P => GDP-DDmanHep (module M01028, partly present)]
1) Sedoheptulose 7-phosphate <=> D-glycero-alpha-D-manno-Heptose 7-phosphate (R09769, EC 5.3.1.28). Catalysed by D-sedoheptulose 7-phosphate isomerase: gmhA.
2) D-glycero-alpha-D-manno-Heptose 7-phosphate => D-glycero-alpha-D-manno-Heptose 1,7-bisphosphate. Reaction R09770. No gene is listed for this step.
3) D-glycero-alpha-D-manno-Heptose 1,7-bisphosphate => D-glycero-alpha-D-manno-Heptose 1-phosphate. D-glycero-alpha-D-manno-Heptose 1,7-bisphosphate + H2O <=> D-glycero-alpha-D-manno-Heptose 1-phosphate + Orthophosphate (R09771, EC 3.1.3.83). Catalysed by D-glycero-D-manno-heptose 1,7-bisphosphate phosphatase: STMDT12_C02500.
4) D-glycero-alpha-D-manno-Heptose 1-phosphate => GDP-D-glycero-alpha-D-manno-heptose. Reaction R09772. No gene is listed for this step.

[Further reactions]
- N-Acetyl-D-mannosamine => N-Acetyl-D-mannosamine 6-phosphate. ATP + N-Acetyl-D-mannosamine <=> ADP + N-Acetyl-D-mannosamine 6-phosphate (R02705, EC 2.7.1.60). Catalysed by N-acylmannosamine kinase: STMDT12_C33940.
- D-Mannose 1-phosphate <=> GDP-mannose. GTP + D-Mannose 1-phosphate <=> Diphosphate + GDP-mannose (R00885, EC 2.7.7.13). Catalysed by mannose-1-phosphate guanylyltransferase: STMDT12_C21060, STMDT12_C21270.
- N-Acetylneuraminate => N-Acetyl-D-mannosamine. N-Acetylneuraminate <=> N-Acetyl-D-mannosamine + Pyruvate (R01811, EC 4.1.3.3). Catalysed by N-acetylneuraminate lyase: STMDT12_C33970.
- D-Glucose 1-phosphate <=> UDP-glucose. UTP + D-Glucose 1-phosphate <=> Diphosphate + UDP-glucose (R00289, EC 2.7.7.9). Catalysed by UTP--glucose-1-phosphate uridylyltransferase: STMDT12_C17740, STMDT12_C21200.
- N-Acetyl-alpha-D-glucosamine 1-phosphate => UDP-N-acetyl-alpha-D-glucosamine. UTP + N-Acetyl-alpha-D-glucosamine 1-phosphate <=> Diphosphate + UDP-N-acetyl-alpha-D-glucosamine (R00416, EC 2.7.7.23). Catalysed by bifunctional UDP-N-acetylglucosamine pyrophosphorylase / glucosamine-1-phosphate N-acetyltransferase: glmU (STMDT12_C40240).

[Modules complete in this genome]
- CMP-KDO biosynthesis, ribulose-5P => CMP-KDO (M00063)
- ADP-LDmanHep biosynthesis, sedoheptulose-7P => ADP-LDmanHep (M00064)
- Und-P-alpha-L-Ara4N biosynthesis, UDP-Glc => UDP-L-Ara4FN => Und-P-alpha-L-Ara4N (M00761)
- dTDP-L-Rha biosynthesis, Glc-1P => dTDP-L-Rha (M00793)
- GDP-L-Fuc biosynthesis, GDP-Man => GDP-L-Fuc (M01016)
- CDP-Abe biosynthesis, Glc-1P => CDP-Abe (M01030)
- UDP-ManNAcA biosynthesis, UDP-GlcNAc => UDP-ManNAcA (M01014)
- dTDP-D-Fuc4NAc biosynthesis, Glc-1P => dTDP-D-Fuc4NAc (M01025)
